One subsystem of bin_006 (David-Lee86/min-com-choc), a genome-scale metabolic model of an organism or community that the file does not name: 6 reactions and 8 genes.

reaction | equation | compartment | EC | gene rule | PMID
5-amino-1-(5-phospho-D-ribosyl)imidazole:carbon-dioxide ligase | 5-amino-1-(5-phospho-β-D-ribosyl)imidazole + ATP + hydrogencarbonate => 2 H+ + N5-carboxyaminoimidazole ribonucleotide + ADP + phosphate | cytosol | - | (bin_006_contig33_114853_115389_-) or (bin_006_contig33_114326_114766_-) or (bin_006_contig34_172_432_+) | -
5-carboxyamino-1-(5-phospho-D-ribosyl)imidazole carboxymutase | N5-carboxyaminoimidazole ribonucleotide => 5-amino-1-(5-phospho-D-ribosyl)imidazole-4-carboxylate | cytosol | - | bin_006_contig33_115386_115898_- | -
1-(5-Phosphoribosyl)-5-amino-4-carboxyimidazole:L-aspartate ligase | ATP + 5-amino-1-(5-phospho-D-ribosyl)imidazole-4-carboxylate + L-aspartate => H+ + ADP + phosphate + 5'-phosphoribosyl-4-(N-succinocarboxamide)-5-aminoimidazole | cytosol | - | (bin_006_contig47_5922_6971_+) or (bin_006_contig52_69077_69808_-) | -
1-(5'-Phosphoribosyl)-5-amino-4-(N-succinocarboxamide)-imidazole | 5'-phosphoribosyl-4-(N-succinocarboxamide)-5-aminoimidazole => fumarate + 5-amino-1-(5-phospho-D-ribosyl)imidazole-4-carboxamide | cytosol | - | bin_006_contig33_491804_492826_- | -
10-Formyltetrahydrofolate:5'-phosphoribosyl-5-amino-4- | an N10-formyltetrahydrofolate + 5-amino-1-(5-phospho-D-ribosyl)imidazole-4-carboxamide => a tetrahydrofolate + 5-formamido-1-(5-phospho-D-ribosyl)-imidazole-4-carboxamide | cytosol | - | bin_006_contig47_4313_5902_+ | -
IMP 1,2-hydrolase (decyclizing) | 5-formamido-1-(5-phospho-D-ribosyl)-imidazole-4-carboxamide => IMP + H2O | cytosol | - | bin_006_contig47_4313_5902_+ | -

Subsystem: inosine-5'-phosphate biosynthesis I